AGORA2 Streptococcus pneumoniae GA54644: Tyrosine metabolism
Organism: Streptococcus pneumoniae GA54644
3 reactions and 5 genes.

1. prephenate dehydrogenase, EC 1.3.1.12
   Nicotinamide adenine dinucleotide + Prephenate => 3-(4-hydroxyphenyl)pyruvate + Carbon dioxide + Nicotinamide adenine dinucleotide - reduced  (cytosol)
   Genes: 760859.3.1329_15.peg

2. Tyrosine Transaminase, EC 2.6.1.1, 2.6.1.5, 2.6.1.57, 2.6.1.9
   2-Oxoglutarate + L-tyrosine <=> 3-(4-hydroxyphenyl)pyruvate + L-glutamate  (cytosol)
   Genes: 760859.3.1045_20.peg or 760859.3.1496_21.peg or 760859.3.21_18.peg

3. PrephenateNADP+ oxidoreductase(decarboxylating), EC 1.3.1.13
   Nicotinamide adenine dinucleotide phosphate + Prephenate => 3-(4-hydroxyphenyl)pyruvate + Carbon dioxide + Nicotinamide adenine dinucleotide phosphate - reduced  (cytosol)
   Genes: SPAR118_RS09765

Genes: 760859.3.1329_15.peg, SPAR118_RS09765, 760859.3.1045_20.peg, 760859.3.1496_21.peg, 760859.3.21_18.peg